Sulfur metabolism in Neisseria sicca
Subsystem of 490.6 (emmamglass/PATHGENN), a genome-scale metabolic model of Neisseria sicca. It holds 6 reactions and 6 genes.
The model file names no subsystems; reactions are grouped by the subsystem or pathway that their identifiers have in BiGG, VMH, KEGG or MetaCyc, so a group may be only a fragment of its pathway.
Identifiers like sclf:BB341_10115 are KEGG genes, often of other species, which seem to stand in for this genome's matching genes.

1. thiosulfate:6-decylubiquinone oxidoreductase (rxn04961_c), EC 1.8.5.2
   Decylubiquinone + 2 H2S2O3 <=> Decylubiquinol + Tetrathionate  (cytosol)
   Genes: sclf:BB341_10115

2. hydrogen-sulfide:flavocytochrome c oxidoreductase (rxn16341_c), EC 1.8.2.3
   2 Cytochrome c3+ + H2S <=> S + H+ + 2 Cytochrome c2+  (cytosol)
   Genes: azd:CDA09_01115

3. Phosphoadenylyl-Sulfate Reductase (Thioredoxin) (rxn33736_c), EC 1.8.4.8
   3-phosphoadenylylsulfate + trdrd <=> Adenosine 3-5-bisphosphate + H+ + Sulfite + trdox  (cytosol)
   Genes: nsi:A6J88_11420 or mthm:FZP57_04195

4. alkanesulfonate, reduced-FMN:oxygen oxidoreductase (rxn07204_c), EC 1.14.14.5
   Alkanesulfonate + O2 + FMNH2 <=> H2O + FMN + Sulfite + RCHO  (cytosol)
   Genes: pam:PANA_1376

5. thiosulfate:cyanide sulfurtranserase (rxn01416_c), EC 2.8.1.1
   HCN + H2S2O3 <=> Thiocyanate + H+ + Sulfite  (cytosol)
   Genes: bri:FDF13_08965

6. Amp,Sulfite:Acceptor Oxidoreductase (Adenosine-5'-Phosphosulfate-Forming) (rxn11934_c), EC 1.8.99.2
   FAD + AMP + H+ + Sulfite => APS + FADH2  (cytosol)